halo_keggmodel_20 (Halo-GEM): Lysine biosynthesis
Organism: an organism that the file does not name
17 reactions and 24 genes.

- ATP + L-Aspartate <=> ADP + 4-Phospho-L-aspartate in the system. ATP:L-aspartate 4-phosphotransferase (EC 2.7.2.4), encoded by g2700. Included by getKEGGModelFromOrganism (using HMMs)
- NADP+ + Orthophosphate + L-Aspartate 4-semialdehyde <=> NADPH + H+ + 4-Phospho-L-aspartate in the system. L-Aspartate-4-semialdehyde:NADP+ oxidoreductase (phosphorylating) (EC 1.2.1.11), encoded by g3632. Included by getKEGGModelFromOrganism (using HMMs)
- NAD+ + L-Homoserine <=> NADH + H+ + L-Aspartate 4-semialdehyde in the system. L-Homoserine:NAD+ oxidoreductase (EC 1.1.1.3), encoded by g2405. Included by getKEGGModelFromOrganism (using HMMs)
- NADP+ + L-Homoserine <=> NADPH + H+ + L-Aspartate 4-semialdehyde in the system. L-homoserine:NADP+ oxidoreductase (EC 1.1.1.3), encoded by g2405. Included by getKEGGModelFromOrganism (using HMMs)
- Pyruvate + L-Aspartate 4-semialdehyde <=> H2O + (2S,4S)-4-Hydroxy-2,3,4,5-tetrahydrodipicolinate in the system. L-aspartate-4-semialdehyde hydro-lyase [adding pyruvate and cyclizing; (2S,4S)-4-hydroxy-2,3,4,5-tetrahydrodipicolinate-forming] (EC 4.3.3.7), encoded by g1167 or g0776. Included by getKEGGModelFromOrganism (using HMMs)
- H2O + NAD+ + 2,3,4,5-Tetrahydrodipicolinate <=> NADH + H+ + (2S,4S)-4-Hydroxy-2,3,4,5-tetrahydrodipicolinate in the system. 2,3,4,5-tetrahydrodipicolinate:NAD+ 4-oxidoreductase (EC 1.17.1.8), encoded by g2277. Included by getKEGGModelFromOrganism (using HMMs)
- H2O + NADP+ + 2,3,4,5-Tetrahydrodipicolinate <=> NADPH + H+ + (2S,4S)-4-Hydroxy-2,3,4,5-tetrahydrodipicolinate in the system. 2,3,4,5-tetrahydrodipicolinate:NADP+ 4-oxidoreductase (EC 1.17.1.8), encoded by g2277. Included by getKEGGModelFromOrganism (using HMMs)
- NAD+ + Homoisocitrate <=> NADH + CO2 + H+ + 2-Oxoadipate in the system. (1R,2S)-1-hydroxybutane-1,2,4-tricarboxylate:NAD+ oxidoreductase (decarboxylating); (EC 1.1.1.87, 1.1.1.286), encoded by g1020. Included by getKEGGModelFromOrganism (using HMMs)
- 2-Oxoglutarate + L-2-Aminoadipate <=> L-Glutamate + 2-Oxoadipate in the system. L-2-aminoadipate:2-oxoglutarate aminotransferase (EC 2.6.1.39), encoded by g1449 or g2826 or g1584 or g1445 or g1229 or g1463. Included by getKEGGModelFromOrganism (using HMMs)
- 2-Oxoglutarate + N-Succinyl-LL-2,6-diaminoheptanedioate <=> L-Glutamate + N-Succinyl-2-L-amino-6-oxoheptanedioate in the system. N-Succinyl-L-2,6-diaminoheptanedioate:2-oxoglutarate amino-transferase (EC 2.6.1.17), encoded by g2456 or g2840 or g2210. Included by getKEGGModelFromOrganism (using HMMs)
- H2O + Succinyl-CoA + 2,3,4,5-Tetrahydrodipicolinate <=> CoA + N-Succinyl-2-L-amino-6-oxoheptanedioate in the system. Succinyl-CoA:2,3,4,5-tetrahydropyridine-2,6-dicarboxylate N-succinyltransferase (EC 2.3.1.117), encoded by g2454. Included by getKEGGModelFromOrganism (using HMMs)
- H2O + N-Succinyl-LL-2,6-diaminoheptanedioate <=> Succinate + LL-2,6-Diaminoheptanedioate in the system. N-Succinyl-LL-2,6-diaminoheptanedioate amidohydrolase (EC 3.5.1.18), encoded by g2207 or g2453. Included by getKEGGModelFromOrganism (using HMMs)
- LL-2,6-Diaminoheptanedioate <=> meso-2,6-Diaminoheptanedioate in the system. LL-2,6-Diaminoheptanedioate 2-epimerase (EC 5.1.1.7), encoded by g1806. Included by getKEGGModelFromOrganism (using HMMs)
- meso-2,6-Diaminoheptanedioate <=> CO2 + L-Lysine in the system. meso-2,6-diaminoheptanedioate carboxy-lyase (L-lysine-forming) (EC 4.1.1.20), encoded by g1807. Included by getKEGGModelFromOrganism (using HMMs)
- ATP + meso-2,6-Diaminoheptanedioate + UDP-N-acetylmuramoyl-L-alanyl-D-glutamate => ADP + Orthophosphate + UDP-N-acetylmuramoyl-L-alanyl-gamma-D-glutamyl-meso-2,6-diaminopimelate in the system. UDP-N-acetylmuramoyl-L-alanyl-D-glutamate:(L)-meso-2,6-diaminoheptanedioate gamma-ligase (ADP-forming); (EC 6.3.2.13), encoded by g0360 or g0359. Included by getKEGGModelFromOrganism (using HMMs)
- ATP + D-Alanyl-D-alanine + UDP-N-acetylmuramoyl-L-alanyl-gamma-D-glutamyl-meso-2,6-diaminopimelate => ADP + Orthophosphate + UDP-N-acetylmuramoyl-L-alanyl-D-glutamyl-6-carboxy-L-lysyl-D-alanyl-D-alanine in the system. UDP-N-acetylmuramoyl-L-alanyl-D-glutamyl-meso-2,6-diaminoheptanedioate:D-alanyl-D-alanine ligase(ADP-forming) (EC 6.3.2.10), encoded by g0360 or g0359 or g0673. Included by getKEGGModelFromOrganism (using HMMs)
- (2R,3R)-3-Methylglutamyl-5-semialdehyde-N6-lysine <=> H2O + L-Pyrrolysine in the system. L-pyrrolysine synthase, no gene assigned. Included by getKEGGModelFromOrganism (using HMMs). Spontaneous reaction